1241616.6 (emmamglass/PATHGENN): Chloroalkane and chloroalkene degradation
Organism: Staphylococcus aureus subsp. aureus DSM 20231
4 reactions and 8 genes.
The model file names no subsystems; reactions are grouped by the subsystem or pathway that their identifiers have in BiGG, VMH, KEGG or MetaCyc, so a group may be only a fragment of its pathway.
The model names genes by KEGG entries, such as sac:SACOL0135. These are probably homologs, not this organism's own genes.

reaction | equation | compartment | EC | gene rule | PMID
rxn14089_c: cis-3-Chloro-2-propene-1-ol:NAD+ oxidoreductase | cis-3-Chloro-2-propene-1-ol + NAD <-> cis-3-Chloroallyl aldehyde + NADH + H+ | cytosol | 1.1.1.1 | sac:SACOL0135 or reh:H16_B1699 or sah:SaurJH1_0643 or ene:ENT_01630 | -
rxn06890_c: rxn06890 | H2O + cis-3-Chloroallyl aldehyde -> cis-3-Chloroacrylic acid + 3 H+ | cytosol | 1.2.1.3 | sau:SA1924 or sac:SACOL0154 or sam:MW1861 | -
rxn03598_c: Chloroacetaldehyde:NAD+ oxidoreductase | 2-Chloroethanal + H2O + NAD <-> Chloroacetic acid + NADH + 2 H+ | cytosol | 1.2.1.-, 1.2.1.3 | sau:SA1924 or sac:SACOL0154 or sam:MW1861 | -
rxn06926_c: Reduced Ferredoxin:Acetylene Oxidoreductase (Atp-Hydrolysing) | Ethyne + H2O + ATP + H+ + Reducedferredoxin <-> Ethylene + ADP + Phosphate + Oxidizedferredoxin | cytosol | 1.18.6.1 | mfs:MFS40622_1279 | -

Genes: sac:SACOL0135, reh:H16_B1699, sah:SaurJH1_0643, ene:ENT_01630, sau:SA1924, sac:SACOL0154, sam:MW1861, mfs:MFS40622_1279